One subsystem of AGORA2 Salmonella enterica subsp enterica serovar Agona str 71 E 05, a genome-scale metabolic model of Salmonella enterica subsp enterica serovar Agona str 71 E 05, version 2.01: 38 reactions and 40 genes.

1. R07384
   CMP + 2 H+ + Plasmenylethanolamine ⇌ 1-Alkenyl-2-acylglycerol + CDP-ethanolamine(1-)  (cytosol)
   Genes: SA71_RS12070 or WP_000964138.1
   MetaNetX MNXR17268

2. Ethanolamine ammonia-lyase, EC 4.3.1.7
   Ethanolamine → Acetaldehyde + Ammonium  (cytosol)
   Genes: (WP_000769990.1 or SA71_RS13995) or (SA71_RS13990 or WP_000372344.1) or (WP_000423763.1 or SA71_RS15815)
   Rhea 15316; KEGG R00749; MetaNetX MNXR97968

3. Ethanolamine phosphorylase, EC 4.99.1.-
   Ethanolamine + phosphate → (2-Aminoethyl)phosphonate + Hydrogen peroxide  (cytosol)
   Genes: SA71_RS16650 or SA71_RS16475
   MetaNetX MNXR15609

4. glucosamine-1-phosphate N-acetyltransferase, EC 2.3.1.157
   Acetyl-CoA + D-Glucosamine 1-phosphate → N-Acetyl-D-glucosamine 1-phosphate + CoA + H+  (cytosol)
   Genes: 1265635.3.4054_5_4.peg
   MetaNetX MNXR2417

5. glutamine synthetase (uaaAgld), EC 6.3.1.2
   ATP + Ammonium + Undecaprenyl-diphospho-N-acetylmuramoyl-(N-acetylglucosamine)-L-alanyl-D-glutamyl-L-lysyl-D-alanyl-D-alanine → ADP + H+ + phosphate + Undecaprenyl-diphospho-N-acetylmuramoyl-(N-acetylglucosamine)-L-alanyl-D-glutaminyl-L-lysyl-D-alanyl-D-alanine  (cytosol)
   Genes: SA71_RS17835
   MetaNetX MNXR83019

6. Hexadecanoyl(palmitoyl)-glycerol-3-phosphate O-acyltransferase
   Glycerol 3-phosphate + fa6coa,Iso-C16:0 CoA Isohexadecanoyl-CoA ⇌ 1-hexadecanoyl-sn-glycerol 3-phosphate + CoA  (cytosol)
   Genes: (SA71_RS11455 or WP_001272784.1) or (SA71_RS16015 and SA71_RS09445)
   MetaNetX MNXR80496

7. phosphoglucosamine mutase, EC 5.4.2.10
   D-Glucosamine 1-phosphate ⇌ D-Glucosamine 6-phosphate  (cytosol)
   Genes: 1265635.3.1856_3.peg
   MetaNetX MNXR4183

8. Stearoyl-glycerol-3-phosphate O-acyltransferase
   Glycerol 3-phosphate + Stearoyl-CoA (n-C18:0CoA) → 1-octadecanoyl-sn-glycerol 3-phosphate + CoA  (cytosol)
   Genes: (WP_001272784.1 or SA71_RS11455) or (SA71_RS09445 and SA71_RS16015)
   MetaNetX MNXR92341

9. Tetradecanoyl-CoA(myristoyl)-glycerol-3-phosphate O-acyltransferase
   Glycerol 3-phosphate + Tetradecanoyl-CoA (n-C14:0CoA) ⇌ 1-tetradecanoyl-sn-glycerol 3-phosphate + CoA  (cytosol)
   Genes: (SA71_RS11455 or WP_001272784.1) or (SA71_RS09445 and SA71_RS16015)
   MetaNetX MNXR28660

10. dTDP-4-amino-4,6-dideoxy-D-glucose transaminase, EC 2.6.1.59
   dTDP-4-dehydro-6-deoxy-alpha-D-glucose(2-) + L-glutamate → 2-Oxoglutarate + dTDP-4-amino-4,6-dideoxy-D-galactose  (cytosol)
   Genes: SA71_RS19075
   MetaNetX MNXR76035

11. dTDP-4-amino-4,6-dideoxy-D-glucose acetyltransferase, EC 2.3.1.210
   Acetyl-CoA + dTDP-4-amino-4,6-dideoxy-D-galactose → CoA + dTDP-4-acetamido-4,6-dideoxy-D-galactose + H+  (cytosol)
   Genes: SA71_RS19070
   MetaNetX MNXR94268

12. DTDP-4-Dehydrorhamnose 3, 5-Epimerase, EC 5.1.3.13
   dTDP-4-dehydro-6-deoxy-alpha-D-glucose(2-) → dTDP-4-dehydro-6-deoxy-L-mannose(2-)  (cytosol)
   Genes: SA71_RS16995 or WP_001747576.1
   MetaNetX MNXR74752

13. myristoyl-lipoteichoic acid synthesis (n=24), linked, N-acetylglucosamine substituted, EC 2.7.8.-
   Myristoyllipoteichoic acid (n=24), linked, unsubstituted + 24 UDP-N-acetyl-alpha-D-glucosamine(2-) ⇌ 24 H+ + Myristoyllipoteichoic acid (n=24), linked, N-acetyl-D-glucosamine + 24 UDP  (cytosol)
   Genes: SA71_RS19040
   MetaNetX MNXR67455

14. palmitoyl-lipoteichoic acid synthesis (n=24), linked, N-acetylglucosamine substituted, EC 2.7.8.-
   Palmitoyllipoteichoic acid (n=24), linked, unsubstituted + 24 UDP-N-acetyl-alpha-D-glucosamine(2-) ⇌ 24 H+ + Palmitoyllipoteichoic acid (n=24), linked, N-acetyl-D-glucosamine + 24 UDP  (cytosol)
   Genes: SA71_RS19040
   MetaNetX MNXR67454

15. stearoyl-lipoteichoic acid synthesis (n=24), linked, N-acetylglucosamine substituted, EC 2.7.8.-
   Stearoyllipoteichoic acid (n=24), linked, unsubstituted + 24 UDP-N-acetyl-alpha-D-glucosamine(2-) ⇌ 24 H+ + Stearoyllipoteichoic acid (n=24), linked, N-acetyl-D-glucosamine + 24 UDP  (cytosol)
   Genes: SA71_RS19040
   MetaNetX MNXR67456

16. anteisopentadecanoyl-lipoteichoic acid synthesis (n=24), linked, N-acetylglucosamine substituted, EC 2.7.8.-
   Anteisopentadecanoyllipoteichoic acid (n=24), linked, unsubstituted + 24 UDP-N-acetyl-alpha-D-glucosamine(2-) ⇌ Anteisopentadecanoyllipoteichoic acid (n=24), linked, N-acetyl-D-glucosamine + 24 H+ + 24 UDP  (cytosol)
   Genes: SA71_RS19040
   MetaNetX MNXR67461

17. anteisoheptadecanoyl-lipoteichoic acid synthesis (n=24), linked, N-acetylglucosamine substituted, EC 2.7.8.-
   Anteisoheptadecanoyllipoteichoic acid (n=24), linked, unsubstituted + 24 UDP-N-acetyl-alpha-D-glucosamine(2-) ⇌ Anteisoheptadecanoyllipoteichoic acid (n=24), linked, N-acetyl-D-glucosamine + 24 H+ + 24 UDP  (cytosol)
   Genes: SA71_RS19040
   MetaNetX MNXR67458

18. isotetradecanoyl-lipoteichoic acid synthesis (n=24), linked, N-acetylglucosamine substituted, EC 2.7.8.-
   Isotetradecanoyllipoteichoic acid (n=24), linked, unsubstituted + 24 UDP-N-acetyl-alpha-D-glucosamine(2-) ⇌ 24 H+ + Isotetradecanoyllipoteichoic acid (n=24), linked, N-acetyl-D-glucosamine + 24 UDP  (cytosol)
   Genes: SA71_RS19040
   MetaNetX MNXR67459

19. isopentadecanoyl-lipoteichoic acid synthesis (n=24), linked, N-acetylglucosamine substituted, EC 2.7.8.-
   Isopentadecanoyllipoteichoic acid (n=24), linked, unsubstituted + 24 UDP-N-acetyl-alpha-D-glucosamine(2-) ⇌ 24 H+ + Isopentadecanoyllipoteichoic acid (n=24), linked, N-acetyl-D-glucosamine + 24 UDP  (cytosol)
   Genes: SA71_RS19040
   MetaNetX MNXR67460

20. isohexadecanoyl-lipoteichoic acid synthesis (n=24), linked, N-acetylglucosamine substituted, EC 2.7.8.-
   Isohexadecanoyllipoteichoic acid (n=24), linked, unsubstituted + 24 UDP-N-acetyl-alpha-D-glucosamine(2-) ⇌ 24 H+ + Isohexadecanoyllipoteichoic acid (n=24), linked, N-acetyl-D-glucosamine + 24 UDP  (cytosol)
   Genes: SA71_RS19040
   MetaNetX MNXR67462

21. isoheptadecanoyl-lipoteichoic acid synthesis (n=24), linked, N-acetylglucosamine substituted, EC 2.7.8.-
   Isoheptadecanoyllipoteichoic acid (n=24), linked, unsubstituted + 24 UDP-N-acetyl-alpha-D-glucosamine(2-) ⇌ 24 H+ + Isoheptadecanoyllipoteichoic acid (n=24), linked, N-acetyl-D-glucosamine + 24 UDP  (cytosol)
   Genes: SA71_RS19040
   MetaNetX MNXR67457

22. UDP-N-acetylenolpyruvoylglucosamine reductase, EC 1.1.1.158
   H+ + NADPH + UDP-N-acetyl-3-O-(1-carboxyvinyl)-D-glucosamine → NADP+ + UDP-N-acetylmuramate  (cytosol)
   Genes: SA71_RS18340 or WP_000149799.1
   MetaNetX MNXR55988

23. UDP-N-acetylmuramoyl-L-alanine synthetase, EC 6.3.2.8
   L-alanine + ATP + UDP-N-acetylmuramate → ADP + H+ + phosphate + UDP-N-acetylmuramoyl-L-alanine  (cytosol)
   Genes: SA71_RS12090 or (WP_000167226.1 or WP_000919206.1)
   MetaNetX MNXR55986

24. UDP-N-acetylmuramoyl-L-alanyl-D-glutamate synthetase, EC 6.3.2.9
   ATP + D-Glutamate + UDP-N-acetylmuramoyl-L-alanine → ADP + H+ + phosphate + UDP-N-acetylmuramoyl-L-alanyl-D-glutamate  (cytosol)
   Genes: SA71_RS12075
   MetaNetX MNXR5205

25. UDP-N-acetylmuramoyl-L-alanyl-D-glutamate:L-lysine ligase
   ATP + L-lysine + UDP-N-acetylmuramoyl-L-alanyl-D-glutamate ⇌ ADP + H+ + phosphate + UDP-N-acetylmuramoyl-L-alanyl-alpha-D-glutamyl-L-lysine  (cytosol)
   Genes: SA71_RS00740 or WP_006493293.1

26. UDP-N-acetylmuramoyl-L-alanyl-D-glutamyl-meso-2,6-diaminopimelate synthetase, EC 6.3.2.13
   meso-2,6-Diaminoheptanedioate + ATP + UDP-N-acetylmuramoyl-L-alanyl-D-glutamate → ADP + H+ + phosphate + UDP-N-acetylmuramoyl-L-alanyl-D-gamma-glutamyl-meso-2,6-diaminopimelate  (cytosol)
   Genes: SA71_RS12060
   MetaNetX MNXR5186

27. UDP-N-acetylmuramoyl-L-alanyl-D-glutamyl-meso-2,6-diaminopimeloyl-D-alanyl-D-alanine synthetase, EC 6.3.2.15
   D-Alanyl-D-alanine + ATP + UDP-N-acetylmuramoyl-L-alanyl-D-gamma-glutamyl-meso-2,6-diaminopimelate → ADP + H+ + phosphate + UDP-N-acetylmuramoyl-L-alanyl-D-glutamyl-meso-2,6-diaminopimeloyl-D-alanyl-D-alanine  (cytosol)
   MetaNetX MNXR5251

28. phospho-N-acetylmuramoyl-pentapeptide-transferase (meso-2,6-diaminopimelate), EC 2.7.8.13
   Undecaprenyl phosphate + UDP-N-acetylmuramoyl-L-alanyl-D-glutamyl-meso-2,6-diaminopimeloyl-D-alanyl-D-alanine → Undecaprenyl-diphospho-N-acetylmuramoyl-L-alanyl-D-glutamyl-meso-2,6-diaminopimeloyl-D-alanyl-D-alanine + UMP  (cytosol)
   Genes: SA71_RS12070 or WP_000964138.1
   MetaNetX MNXR4101

29. UDP-N-acetylglucosamine-N-acetylmuramyl-(pentapeptide)pyrophosphoryl-undecaprenol N-acetylglucosamine transferase, EC 2.4.1.227
   UDP-N-acetyl-alpha-D-glucosamine(2-) + Undecaprenyl-diphospho-N-acetylmuramoyl-L-alanyl-D-glutamyl-meso-2,6-diaminopimeloyl-D-alanyl-D-alanine → H+ + Undecaprenyl-diphospho-N-acetylmuramoyl-(N-acetylglucosamine)-L-ala-D-glu-meso-2,6-diaminopimeloyl-D-ala-D-ala + UDP  (cytosol)
   Genes: WP_000016613.1 or SA71_RS12085
   MetaNetX MNXR55985

30. glutamine synthetase (uaagmda), EC 6.3.1.2
   ATP + Ammonium + Undecaprenyl-diphospho-N-acetylmuramoyl-(N-acetylglucosamine)-L-ala-D-glu-meso-2,6-diaminopimeloyl-D-ala-D-ala → ADP + H+ + phosphate + Undecaprenyl-diphospho-N-acetylmuramoyl-(N-acetylglucosamine)-L-alanyl-D-glutaminyl-meso-2,6-diaminopimeloyl-D-alanyl-D-alanine  (cytosol)
   Genes: SA71_RS17835
   MetaNetX MNXR83021

31. Peptidoglycan subunit synthesis
   Peptidoglycan polymer (n-1 subunits) + H+ + Undecaprenyl-diphospho-N-acetylmuramoyl-(N-acetylglucosamine)-L-ala-D-glu-meso-2,6-diaminopimeloyl-D-ala-D-ala → Peptidoglycan polymer (n subunits) + CO2 + Undecaprenyl diphosphate  (cytosol)
   Genes: SA71_RS22535 or SA71_RS20985
   MetaNetX MNXR67415

32. undecaprenyl-diphosphatase, EC 3.6.1.27
   H2O + Undecaprenyl diphosphate → H+ + phosphate + Undecaprenyl phosphate  (cytosol)
   Genes: WP_001747665.1 or SA71_RS09455 or WP_001281933.1
   MetaNetX MNXR55989

33. UDP-N-acetylglucosamine:undecaprenylphosphate N-acetylglucosamine -1-phosphate transferase, EC 2.7.8.33
   UDP-N-acetyl-alpha-D-glucosamine(2-) + Undecaprenyl phosphate → UMP + Undecaprenyl diphospho N-acetyl-glucosamine  (cytosol)
   Genes: SA71_RS19040
   MetaNetX MNXR81467

34. phospho-N-acetylmuramoyl-pentapeptide-transferase (gamma-glutamate), EC 2.7.8.13
   UDP-N-acetylmuramoyl-L-alanyl-gamma-D-glutamyl-L-lysyl-D-alanyl-D-alanine + Undecaprenyl phosphate → Undecaprenyl-diphospho-N-acetylmuramoyl-L-alanyl-gamma-D-glutamyl-L-lysyl-D-alanyl-D-alanine + UMP  (cytosol)
   Genes: WP_000964138.1 or SA71_RS12070
   MetaNetX MNXR55822

35. UDP-N-acetylglucosamine-N-acetylmuramyl-(pentapeptide)pyrophosphoryl-undecaprenol N-acetylglucosamine transferase, EC 2.4.1.227
   Undecaprenyl-diphospho-N-acetylmuramoyl-L-alanyl-gamma-D-glutamyl-L-lysyl-D-alanyl-D-alanine + UDP-N-acetyl-alpha-D-glucosamine(2-) → H+ + Undecaprenyl-diphospho-N-acetylmuramoyl-(N-acetylglucosamine)-L-alanyl-gamma-D-glutamyl-L-lysyl-D-alanyl-D-alanine + UDP  (cytosol)
   Genes: SA71_RS12085 or WP_000016613.1
   MetaNetX MNXR55984

36. glutamine synthetase (uaaGgla), EC 6.3.1.2
   ATP + Ammonium + Undecaprenyl-diphospho-N-acetylmuramoyl-(N-acetylglucosamine)-L-alanyl-gamma-D-glutamyl-L-lysyl-D-alanyl-D-alanine → ADP + H+ + phosphate + Undecaprenyl-diphospho-N-acetylmuramoyl-(N-acetylglucosamine)-L-alanyl-D-isoglutaminyl-L-lysyl-D-alanyl-D-alanine  (cytosol)
   Genes: SA71_RS17835
   MetaNetX MNXR83020

37. Undecaprenyl diphosphate synthase, EC 2.5.1.31
   Farnesyl diphosphate + 8 Isopentenyl diphosphate → 8 Diphosphate + Undecaprenyl diphosphate  (cytosol)
   Genes: SA71_RS20830
   MetaNetX MNXR55990

38. URFGTT, EC 2.1.1.-
   2-Octaprenyl-6-methoxy-1,4-benzoquinone + S-Adenosyl-L-methionine → 2-Octaprenyl-3-methyl-6-methoxy-1,4-benzoquinone + S-Adenosyl-L-homocysteine + H+  (cytosol)
   Genes: 1265635.3.3997_13.peg
   MetaNetX MNXR56039

Subsystem: Cell wall biosynthesis